One subsystem of Lactobacillus rhamnosus strain CLS17 (Tjmoutinho/Lactobacillus), a genome-scale metabolic model of Lacticaseibacillus rhamnosus: 10 reactions and 9 genes.
The model file names no subsystems; reactions are grouped by the subsystem or pathway that their identifiers have in BiGG, VMH, KEGG or MetaCyc, so a group may be only a fragment of its pathway.

reaction | equation | compartment | EC | gene rule | PMID
N-Ribosylnicotinamide:orthophosphate ribosyltransferase | Phosphate + N-Ribosylnicotinamide ⇌ H+ + Nicotinamide + Ribose 1-phosphate | cytosol | 2.4.2.1 | 47715__SBML_DOTYSBML_DOT__peg_._1881 | -
Nicotinamide amidohydrolase | H2O + Nicotinamide → NH3 + Niacin | cytosol | 3.5.1.19, 3.5.1.4 | 47715__SBML_DOTYSBML_DOT__peg_._1526 | -
Nicotinate D-ribonucleoside:orthophosphate ribosyltransferase | Phosphate + Nicotinate D-ribonucleoside ⇌ H+ + Niacin + Ribose 1-phosphate | cytosol | 2.4.2.1 | 47715__SBML_DOTYSBML_DOT__peg_._1881 | -
Nicotinate D-ribonucleotide:diphosphate phosphoribosyltransferase | PPi + Nicotinate ribonucleotide ⇌ PRPP + Niacin | cytosol | 2.4.2.11 | 47715__SBML_DOTYSBML_DOT__peg_._1527 or 47715__SBML_DOTYSBML_DOT__peg_._2856 | -
Nicotinate-nucleotide:pyrophosphate phosphoribosyltransferase (carboxylating) | H+ + PRPP + Quinolinate → CO2 + PPi + Nicotinate ribonucleotide | cytosol | 2.4.2.19 | 47715__SBML_DOTYSBML_DOT__peg_._2840 | -
ATP:nicotinamide-nucleotide adenylyltransferase | ATP + Nicotinate ribonucleotide ⇌ PPi + Deamido-NAD | cytosol | 2.7.7.1, 2.7.7.18 | 47715__SBML_DOTYSBML_DOT__peg_._353 or 47715__SBML_DOTYSBML_DOT__peg_._353 | -
deamido-NAD+:ammonia ligase (AMP-forming) | ATP + NH3 + Deamido-NAD → NAD + PPi + AMP + 2 H+ | cytosol | 6.3.1.5, 6.3.5.1 | 47715__SBML_DOTYSBML_DOT__peg_._2858 | -
ATP:N-ribosylnicotinamide 5'-phosphotransferase | ATP + N-Ribosylnicotinamide ⇌ ADP + H+ + Nicotinamide ribonucleotide | cytosol | 2.7.1.22 | 47715__SBML_DOTYSBML_DOT__peg_._2654 | -
ATP:nicotinamide-nucleotide adenylyltransferase | ATP + Nicotinamide ribonucleotide ⇌ NAD + PPi | cytosol | 2.7.7.1, 2.7.7.18 | 47715__SBML_DOTYSBML_DOT__peg_._353 | -
ATP:NAD+ 2'-phosphotransferase | ATP + NAD ⇌ NADP + ADP + H+ | cytosol | 2.7.1.23 | 47715__SBML_DOTYSBML_DOT__peg_._804 | -

Genes: 47715__SBML_DOTYSBML_DOT__peg_._2840, 47715__SBML_DOTYSBML_DOT__peg_._1526, 47715__SBML_DOTYSBML_DOT__peg_._353, 47715__SBML_DOTYSBML_DOT__peg_._1881, 47715__SBML_DOTYSBML_DOT__peg_._1527, 47715__SBML_DOTYSBML_DOT__peg_._2856, 47715__SBML_DOTYSBML_DOT__peg_._2654, 47715__SBML_DOTYSBML_DOT__peg_._804, 47715__SBML_DOTYSBML_DOT__peg_._2858

Subsystem: Nicotinate and nicotinamide metabolism